filtered-Reactions.tbl (DriesClose/Validation-PaRMMoSaHN): TCA cycle VIII (Chlamydia)
Organism: an organism or community that the file does not name
7 reactions and 3 genes.

reaction | equation | compartment | EC | gene rule | PMID
L-Aspartate:2-oxoglutarate aminotransferase | 2-Oxoglutarate + L-Aspartate <-> L-Glutamate + Oxaloacetate | cytosol | 2.6.1.1 | KDHFCO_00365 or KDHFCO_00920 or KDHFCO_10455 | -
L-Phenylalanine:2-oxoglutarate aminotransferase | 2-Oxoglutarate + L-Phenylalanine <-> L-Glutamate + Phenylpyruvate | cytosol | 2.6.1.1, 2.6.1.57, 2.6.1.27 | KDHFCO_00365 or KDHFCO_00920 or KDHFCO_10455 | -
L-Tyrosine:2-oxoglutarate aminotransferase | 2-Oxoglutarate + L-Tyrosine <-> L-Glutamate + p-hydroxyphenylpyruvate | cytosol | 2.6.1.1 | KDHFCO_00365 or KDHFCO_00920 or KDHFCO_10455 | -
L-Cysteine:2-oxoglutarate aminotransferase | 2-Oxoglutarate + L-Cysteine <-> L-Glutamate + Mercaptopyruvate | cytosol | 2.6.1.1 | KDHFCO_00365 or KDHFCO_00920 or KDHFCO_10455 | -
L-Cysteate:2-oxoglutarate aminotransferase | 2-Oxoglutarate + L-Cysteate <-> L-Glutamate + 3-Sulfopyruvate | cytosol | 2.6.1.1 | KDHFCO_00365 or KDHFCO_00920 or KDHFCO_10455 | -
3-Sulfino-L-alanine:2-oxoglutarate aminotransferase | 2-Oxoglutarate + 3-Sulfinoalanine <-> L-Glutamate + 3-Sulfinopyruvate | cytosol | 2.6.1.1 | KDHFCO_00365 or KDHFCO_00920 or KDHFCO_10455 | -
L-erythro-4-Hydroxyglutamate:2-oxoglutarate aminotransferase | 2-Oxoglutarate + (2S,4R)-2-amino-4-hydroxypentanedioate <-> L-Glutamate + (2R)-2-hydroxy-4-oxopentanedioate | cytosol | 2.6.1.1 | KDHFCO_00365 or KDHFCO_00920 or KDHFCO_10455 | -